Biotin metabolism in an organism or community that the file does not name
Subsystem of 2015_05_06_model (marichards/methanococcus), a genome-scale metabolic model of an organism or community that the file does not name. It holds 4 reactions and 4 genes.
The model file names no subsystems; reactions are grouped by the subsystem or pathway that their identifiers have in BiGG, VMH, KEGG or MetaCyc, so a group may be only a fragment of its pathway.

1. 6-Carboxyhyxanoate:CoA ligase (AMP-forming) (rxn02296_c0), EC 6.2.1.14
   H + CoA + ATP + Pimelate => PPi + AMP + Pimeloyl-CoA  (cytosol)
   Genes: mmp1575

2. 6-Carboxyhexanoyl-CoA:L-alanine C-carboxyhexanoyltransferase (rxn02297_c0), EC 2.3.1.47
   H + L-Alanine + Pimeloyl-CoA => CO2 + CoA + 8-Amino-7-oxononanoate  (cytosol)
   Genes: mmp1574

3. S-Adenosyl-L-methionine:8-amino-7-oxononanoate aminotransferase (rxn02312_c0), EC 2.6.1.62
   S-Adenosyl-L-methionine + 8-Amino-7-oxononanoate <=> 7-8-Diaminononanoate + S-Adenosyl-4-methylthio-2-oxobutanoate  (cytosol)
   Genes: mmp0865

4. 7,8-Diaminononanoate:carbon-dioxide cyclo-ligase (rxn02277_c0), EC 6.3.3.3
   CO2 + ATP + 7-8-Diaminononanoate => 3 H + Phosphate + ADP + Dethiobiotin  (cytosol)
   Genes: mmp1573

Genes: mmp1575, mmp1574, mmp1573, mmp0865